Cardiolipin Biosynthesis CL(10:0/11:0/23:0/i-24:0) (SMP0176138, PW177830)

Organism: Homo sapiens
Category: Metabolic

Summary:
Cardiolipin (CL) is an important component of the inner mitochondrial membrane where it constitutes about 20% of the total lipid composition. It is essential for the optimal function of numerous enzymes that are involved in mitochondrial energy metabolism (Wikipedia). Cardiolipin biosynthesis occurs mainly in the mitochondria, but there also exists an alternative synthesis route for CDP-diacylglycerol that takes place in the endoplasmic reticulum. This second route may supplement this pathway. All membrane-localized enzymes are coloured dark green in the image. First, dihydroxyacetone phosphate (or glycerone phosphate) from glycolysis is used by the cytosolic enzyme glycerol-3-phosphate dehydrogenase [NAD(+)] to synthesize sn-glycerol 3-phosphate. Second, the mitochondrial outer membrane enzyme glycerol-3-phosphate acyltransferase esterifies an acyl-group to the sn-1 position of sn-glycerol 3-phosphate to form 1-acyl-sn-glycerol 3-phosphate (lysophosphatidic acid or LPA). Third, the enzyme 1-acyl-sn-glycerol-3-phosphate acyltransferase converts LPA into phosphatidic acid (PA or 1,2-diacyl-sn-glycerol 3-phosphate) by esterifying an acyl-group to the sn-2 position of the glycerol backbone. PA is then transferred to the inner mitochondrial membrane to continue cardiolipin synthesis. Fourth, magnesium-dependent phosphatidate cytidylyltransferase catalyzes the conversion of PA into CDP-diacylglycerol. Fifth, CDP-diacylglycerol--glycerol-3-phosphate 3-phosphatidyltransferase synthesizes phosphatidylglycerophosphate (PGP). Sixth, phosphatidylglycerophosphatase and protein-tyrosine phosphatase dephosphorylates PGP to form phosphatidylglycerol (PG). Last, cardiolipin synthase catalyzes the synthesis of cardiolipin by transferring a phosphatidyl group from a second CDP-diacylglycerol to PG. It requires a divalent metal cation cofactor.

References:
PMID 16678169, PMID 21173190, PMID 22409430, PMID 18238778, PMID 16460752, PMID 24549054, PMID 7772607, PMID 14702039, PMID 17974005